One subsystem of Escherichia_33 (cgj-tang/MAMBO_MCMC_run), a genome-scale metabolic model of an organism or community that the file does not name: 13 reactions and 12 genes.
The model file names no subsystems; reactions are grouped by the subsystem or pathway that their identifiers have in BiGG, VMH, KEGG or MetaCyc, so a group may be only a fragment of its pathway.

1. Maltose-6'-phosphate 6-phosphoglucohydrolase, EC 3.2.1.122
   H2O + maltose-6-phosphate -> D-Glucose + D-glucose-6-phosphate  (cytosol_0)
   Genes: (kb|g.3206.peg.4330) or (kb|g.3206.peg.4453)

2. Amylomaltase (maltotriose), EC 2.4.1.25, 2.4.1.8, 3.2.1.20
   Maltose + Amylotriose <-> D-Glucose + Maltotetraose  (cytosol_0)
   Genes: kb|g.3206.peg.1721

3. alpha,alpha-Trehalose glucohydrolase, EC 3.2.1.28
   H2O + TRHL <-> 2 D-Glucose  (cytosol_0)
   Genes: (kb|g.3206.peg.1300) or (kb|g.3206.peg.3155)

4. alpha,alpha-Trehalose-6-phosphate phosphoglucohydrolase, EC 3.2.1.122, 3.2.1.93
   H2O + Trehalose 6-phosphate <-> D-Glucose + D-glucose-6-phosphate  (cytosol_0)
   Genes: kb|g.3206.peg.2585

5. Amylomaltase (maltotetraose), EC 2.4.1.25, 2.4.1.8, 3.2.1.20
   Maltose + Maltotetraose <-> D-Glucose + Maltopentaose  (cytosol_0)
   Genes: kb|g.3206.peg.1721

6. Amylomaltase (maltopentaose), EC 2.4.1.25, 2.4.1.8, 3.2.1.20
   Maltose + Maltopentaose <-> D-Glucose + Maltohexaose  (cytosol_0)
   Genes: kb|g.3206.peg.1721

7. alpha,alpha-Trehalose:orthophosphate beta-D-glucosyltransferase, EC 2.4.1.64
   Phosphate + H+ + TRHL <-> D-Glucose + beta-D-Glucose 1-phosphate  (cytosol_0)
   Genes: (kb|g.3206.peg.2091) and (kb|g.3206.peg.2091)

8. Maltose:orthophosphate 1-beta-D-glucosyltransferase, EC 2.4.1.8
   Phosphate + H+ + Maltose <-> D-Glucose + beta-D-Glucose 1-phosphate  (cytosol_0)
   Genes: (kb|g.3206.peg.2091) and (kb|g.3206.peg.2091)

9. beta-D-Glucose 1-phosphate 1,6-phosphomutase, EC 5.4.2.6
   beta-D-Glucose 1-phosphate <-> beta-D-Glucose 6-phosphate  (cytosol_0)
   Genes: kb|g.3206.peg.2079

10. beta-D-Glucoside glucohydrolase, EC 3.2.1.21
   H2O + CELB -> 2 beta-D-Glucose  (cytosol_0)
   Genes: kb|g.3206.peg.4435

11. ATP:alpha-D-glucose-1-phosphate adenyltransferase, EC 2.7.7.27
   ATP + Glucose-1-phosphate <-> PPi + ADPglucose  (cytosol_0)
   Genes: (kb|g.3206.peg.1452) and unknown gene

12. Trehalose-6-phosphate phosphohydrolase, EC 3.1.3.12
   H2O + Trehalose 6-phosphate -> Phosphate + H+ + TRHL  (cytosol_0)
   Genes: kb|g.3206.peg.1103

13. alpha-D-Glucoside glucohydrolase, EC 3.2.1.20
   H2O + Maltose -> 2 D-Glucose  (cytosol_0)
   Genes: kb|g.3206.peg.2490

Subsystem: Starch and sucrose metabolism